Reactions with no subsystem in Clostridium acetobutylicum ATCC 824 (part 4 of 4)
Subsystem of Clostridium acetobutylicum ATCC 824 SEED model (ModelSEED/ProjectNotebooks), a genome-scale metabolic model of Clostridium acetobutylicum ATCC 824. It holds 606 reactions and 369 genes.

460. Proton sodium antiport
   H+ [cytosol] + Na+ [extracellular] <-> H+ [extracellular] + Na+ [cytosol]
   Genes: peg.909

461. (S)-3-Hydroxytetradecanoyl-CoA hydro-lyase, EC 4.2.1.17
   (S)-3-Hydroxytetradecanoyl-CoA <-> H2O + (2E)-Tetradecenoyl-CoA  (cytosol)
   Genes: peg.2160 or peg.2164

462. Dipeptide transport via ABC system (gly-met), EC 3.6.3.23, 3.A.1.5.-
   H2O [cytosol] + ATP [cytosol] + Gly-Met [extracellular] -> ADP [cytosol] + Phosphate [cytosol] + H+ [cytosol] + Gly-Met [cytosol]
   Genes: (peg.2519 and peg.2520 and peg.2521) or peg.3305 or peg.3308 or (peg.347 and peg.349 and peg.350 and peg.351) or (peg.3740 and peg.3741 and peg.3742 and peg.3743 and peg.3744 and peg.3746 and peg.3747 and peg.3748 and peg.3749 and peg.3750) or (peg.3752 and peg.3753 and peg.3754 and peg.3755)

463. 4-methyl-pentanoyl-ACP:malonyl-[acyl-carrier-protein] C-acyltransferase (decarboxylating), EC 2.3.1.0
   H+ + Malonyl-acyl-carrierprotein- + 4-methyl-pentanoyl-ACP -> CO2 + ACP + 6-methyl-3-oxo-heptanoyl-ACP  (cytosol)
   Genes: (peg.2156 and peg.3690) or (peg.3685 and peg.3690)

464. 6-methyl-3-oxo-heptanoyl-ACP:NADP+ oxidoreductase, EC 1.1.1.0
   NADPH + H+ + 6-methyl-3-oxo-heptanoyl-ACP <-> NADP + 6-methyl-3-hydroxy-heptanoyl-ACP  (cytosol)
   Genes: peg.2762 or peg.3580 or peg.3686

465. 6-methyl-3-hydroxy-heptanoyl-ACP hydro-lyase, EC 4.2.1.0
   6-methyl-3-hydroxy-heptanoyl-ACP <-> H2O + 6-methyl-trans-hept-2-enoyl-ACP  (cytosol)
   Genes: peg.3683

466. Gly-Try ABC transporters, EC 3.A.1.5.-
   H2O [cytosol] + ATP [cytosol] + Gly-Tyr [extracellular] -> ADP [cytosol] + Phosphate [cytosol] + Gly-Tyr [cytosol]
   Genes: (peg.2519 and peg.2520 and peg.2521) or peg.3305 or peg.3308 or (peg.347 and peg.349 and peg.350 and peg.351) or (peg.3740 and peg.3741 and peg.3742 and peg.3743 and peg.3744 and peg.3746 and peg.3747 and peg.3748 and peg.3749 and peg.3750) or (peg.3752 and peg.3753 and peg.3754 and peg.3755)

467. mRNA synthesis
   0.7706 ATP + 0.9496 GTP + 0.5853 CTP + 0.6331 UTP <-> 2.9386 PPi + mRNA  (cytosol)
   Genes: peg.1460 and peg.1903 and peg.1913 and peg.1953 and peg.2379 and peg.3233 and peg.3269 and peg.3270 and peg.3847 and peg.866

468. UDP-N-acetyl-D-glucosamine 4-epimerase, EC 5.1.3.7
   UDP-N-acetylglucosamine <-> UDP-N-acetyl-D-galactosamine  (cytosol)
   Genes: peg.1586 or peg.3091 or peg.896

469. (S)-Hydroxyhexanoyl-CoA:NAD+ oxidoreductase, EC 1.1.1.35
   NAD + (S)-Hydroxyhexanoyl-CoA <-> NADH + H+ + 3-Oxohexanoyl-CoA  (cytosol)
   Genes: peg.2843

470. rxn04454, EC 4.1.99.-
   Isochorismate -> Pyruvate + SALC  (cytosol)
   Genes: peg.3031 or peg.865

471. Dipeptide transport via ABC system (ala-his), EC 3.6.3.23, 3.A.1.5.-
   H2O [cytosol] + ATP [cytosol] + Ala-His [extracellular] -> ADP [cytosol] + Phosphate [cytosol] + H+ [cytosol] + Ala-His [cytosol]
   Genes: (peg.2519 and peg.2520 and peg.2521) or peg.3305 or peg.3308 or (peg.347 and peg.349 and peg.350 and peg.351) or (peg.3740 and peg.3741 and peg.3742 and peg.3743 and peg.3744 and peg.3746 and peg.3747 and peg.3748 and peg.3749 and peg.3750) or (peg.3752 and peg.3753 and peg.3754 and peg.3755)

472. 2-oxoglutarate transport in via proton symport, EC 2.A.1.6.-
   2-Oxoglutarate [extracellular] + H+ [extracellular] <-> 2-Oxoglutarate [cytosol] + H+ [cytosol]
   Genes: peg.1746

473. chlorideion transport out via diffusion
   Cl- [extracellular] <-> Cl- [cytosol]
   Genes: peg.611

474. 3-Phospho-D-glyceroyl phosphate phosphohydrolase, EC 3.6.1.7
   H2O + 1,3-Bisphospho-D-glycerate -> Phosphate + 2 H+ + 3-Phosphoglycerate  (cytosol)
   Genes: peg.2963

475. Cysteine uptake, EC 3.6.3.21
   H2O [cytosol] + ATP [cytosol] + L-Cysteine [extracellular] -> ADP [cytosol] + Phosphate [cytosol] + H+ [cytosol] + L-Cysteine [cytosol]
   Genes: peg.1045

476. Biotin ABC transporter
   H2O [cytosol] + ATP [cytosol] + BIOT [extracellular] -> ADP [cytosol] + Phosphate [cytosol] + H+ [cytosol] + BIOT [cytosol]
   Genes: peg.1517 or peg.3574 or peg.382

477. anteisopentadecanoyl-lipoteichoic acid synthesis (n=24), linked, N-acetylglucosamine substituted, EC 2.7.8.-
   24 UDP-N-acetylglucosamine + Anteisopentadecanoyllipoteichoic acid (n=24), linked, unsubstituted <-> 24 UDP + Anteisopentadecanoyllipoteichoic acid (n=24), linked, N-acetyl-D-glucosamine  (cytosol)
   Genes: peg.3007

478. Dipeptide transport via ABC system (gly-glu)
   H2O [cytosol] + ATP [cytosol] + gly-glu-L [extracellular] -> ADP [cytosol] + Phosphate [cytosol] + H+ [cytosol] + gly-glu-L [cytosol]
   Genes: (peg.2519 and peg.2520 and peg.2521) or peg.3305 or peg.3308 or (peg.347 and peg.349 and peg.350 and peg.351) or (peg.3740 and peg.3741 and peg.3742 and peg.3743 and peg.3744 and peg.3746 and peg.3747 and peg.3748 and peg.3749 and peg.3750) or (peg.3752 and peg.3753 and peg.3754 and peg.3755)

479. Spermidine-ABC transport, EC 3.6.3.31
   H2O [cytosol] + ATP [cytosol] + Spermidine [extracellular] -> ADP [cytosol] + Phosphate [cytosol] + H+ [cytosol] + Spermidine [cytosol]
   Genes: peg.1002 and peg.1003 and peg.1004 and peg.1005

480. (S)-3-Hydroxyhexadecanoyl-CoA hydro-lyase, EC 4.2.1.17
   (S)-3-Hydroxyhexadecanoyl-CoA <-> H2O + (2E)-Hexadecenoyl-CoA  (cytosol)
   Genes: peg.2160 or peg.2164

481. manganese transport in via proton symport, EC 2.A.55.-.-
   Mn2+ [extracellular] + H+ [extracellular] -> Mn2+ [cytosol] + H+ [cytosol]
   Genes: peg.3450 or peg.62 or peg.794 or peg.851

482. Gly-Leu ABC transporters, EC 3.A.1.5.-
   H2O [cytosol] + ATP [cytosol] + Gly-Leu [extracellular] -> ADP [cytosol] + Phosphate [cytosol] + Gly-Leu [cytosol]
   Genes: (peg.2519 and peg.2520 and peg.2521) or peg.3305 or peg.3308 or (peg.347 and peg.349 and peg.350 and peg.351) or (peg.3740 and peg.3741 and peg.3742 and peg.3743 and peg.3744 and peg.3746 and peg.3747 and peg.3748 and peg.3749 and peg.3750) or (peg.3752 and peg.3753 and peg.3754 and peg.3755)

483. NAD kinase (dTTP), EC 2.7.1.23
   NAD + TTP <-> NADP + dTDP  (cytosol)
   Genes: peg.2223

484. ATP:dTMP phosphotransferase, EC 2.7.4.9
   ATP + dTMP <-> ADP + dTDP  (cytosol)
   Genes: GAP FILLING

485. Superoxide:superoxide oxidoreductase, EC 1.15.1.1
   2 O2- -> O2 + H2O2  (cytosol)
   Genes: peg.2705

486. molybdate transport via ABC system, EC 3.6.3.29, 3.A.1.8.-
   H2O [cytosol] + ATP [cytosol] + Molybdate [extracellular] -> ADP [cytosol] + Phosphate [cytosol] + H+ [cytosol] + Molybdate [cytosol]
   Genes: peg.422 and peg.450 and peg.451

487. cobalt transport in/out via permease (no H+)
   Co2+ [extracellular] -> Co2+ [cytosol]
   Genes: peg.2005

488. (S)-3-Hydroxyhexadecanoyl-CoA:NAD+ oxidoreductase, EC 1.1.1.35
   NAD + (S)-3-Hydroxyhexadecanoyl-CoA <-> NADH + H+ + 3-Oxopalmitoyl-CoA  (cytosol)
   Genes: peg.2843

489. D-serine transport in/out via proton symport, EC 2.A.3.1.-
   H+ [extracellular] + D-Serine [extracellular] <-> H+ [cytosol] + D-Serine [cytosol]
   Genes: peg.1629 or peg.892

490. Dipeptide transport via ABC system (ala-asp), EC 3.6.3.23, 3.A.1.5.-
   H2O [cytosol] + ATP [cytosol] + ala-L-asp-L [extracellular] -> ADP [cytosol] + Phosphate [cytosol] + H+ [cytosol] + ala-L-asp-L [cytosol]
   Genes: (peg.2519 and peg.2520 and peg.2521) or peg.3305 or peg.3308 or (peg.347 and peg.349 and peg.350 and peg.351) or (peg.3740 and peg.3741 and peg.3742 and peg.3743 and peg.3744 and peg.3746 and peg.3747 and peg.3748 and peg.3749 and peg.3750) or (peg.3752 and peg.3753 and peg.3754 and peg.3755)

491. sn-Glycerol ABC transport, EC 3.6.3.20, 7.6.2.j
   H2O [cytosol] + ATP [cytosol] + Glycerol-3-phosphate [extracellular] -> ADP [cytosol] + Phosphate [cytosol] + H+ [cytosol] + Glycerol-3-phosphate [cytosol]
   Genes: peg.3361 or (peg.596 and peg.597 and peg.598)

492. isohexadecanoyl-lipoteichoic acid synthesis (n=24), linked, N-acetylglucosamine substituted, EC 2.7.8.-
   24 UDP-N-acetylglucosamine + Isohexadecanoyllipoteichoic acid (n=24), linked, unsubstituted <-> 24 UDP + Isohexadecanoyllipoteichoic acid (n=24), linked, N-acetyl-D-glucosamine  (cytosol)
   Genes: peg.3007

493. ATP:nicotinamide-nucleotide adenylyltransferase, EC 2.7.7.1
   ATP + Nicotinamide ribonucleotide <-> NAD + PPi  (cytosol)
   Genes: peg.1422 or peg.1935

494. L-lysine reversible transport via proton symport
   L-Lysine [extracellular] + H+ [extracellular] -> L-Lysine [cytosol] + H+ [cytosol]
   Genes: peg.3290

495. melibiose transport in via symport
   H+ [extracellular] + Melibiose [extracellular] <-> H+ [cytosol] + Melibiose [cytosol]
   Genes: peg.860

496. S-adenosylmethione:2-demethylmenaquinone methyltransferase
   S-Adenosyl-L-methionine + 2-Demethylmenaquinone 8 -> S-Adenosyl-homocysteine + H+ + Menaquinone 8  (cytosol)
   Genes: peg.2594

497. dihydroorotic acid (menaquinone-8), EC 1.3.3.1
   S-Dihydroorotate + Menaquinone 8 -> Orotate + Menaquinol 8  (cytosol)
   Genes: peg.2786 and peg.2787

498. Orotidine-5'-phosphate:pyrophosphate phosphoribosyltransferase, EC 2.4.2.10
   PRPP + Orotate -> PPi + Orotidylic acid  (cytosol)
   Genes: peg.203

499. Orotidine-5'-phosphate carboxy-lyase, EC 4.1.1.23
   H+ + Orotidylic acid -> CO2 + UMP  (cytosol)
   Genes: peg.2788

500. (R)-Glycerate:NADP+ oxidoreductase, EC 1.1.1.60
   NADP + Glycerate <-> NADPH + H+ + Tartronate semialdehyde  (cytosol)
   Genes: peg.3463

501. (S)-Hydroxyoctanoyl-CoA:NAD+ oxidoreductase, EC 1.1.1.35
   NAD + (S)-Hydroxyoctanoyl-CoA <-> NADH + H+ + 3-Oxooctanoyl-CoA  (cytosol)
   Genes: peg.2843

502. D-alanine transport in via proton symport, EC 2.A.3.1.-
   H+ [extracellular] + D-Alanine [extracellular] <-> H+ [cytosol] + D-Alanine [cytosol]
   Genes: peg.1629 or peg.892

503. D-AlanineD-Alanine ligase (ADP-forming), EC 6.3.2.4
   ATP + 2 D-Alanine -> ADP + Phosphate + H+ + Ala-Ala  (cytosol)
   Genes: peg.3026

504. UDP-N-acetylmuramoyl-L-alanyl-D-glutamyl-meso-2,6-, EC 6.3.2.10
   ATP + Ala-Ala + UDP-N-acetylmuramoyl-L-alanyl-D-gamma-glutamyl-meso-2-6-diaminopimelate -> ADP + Phosphate + H+ + UDP-N-acetylmuramoyl-L-alanyl-D-glutamyl-6-carboxy-L-lysyl-D-alanyl- D-alanine  (cytosol)
   Genes: peg.2275

505. (S)-3-hydroxyacyl-CoA:NAD+ oxidoreductase, EC 1.1.1.35
   NAD + (3S)-3-Hydroxyadipyl-CoA <-> NADH + H+ + 3-Oxoadipyl-CoA  (cytosol)
   Genes: peg.2843

506. (S)-3-Hydroxydodecanoyl-CoA:NAD+ oxidoreductase, EC 1.1.1.35
   NAD + (S)-3-Hydroxydodecanoyl-CoA <-> NADH + H+ + 3-Oxododecanoyl-CoA  (cytosol)
   Genes: peg.2843

507. Dipeptide transport via ABC system (cgly), EC 3.6.3.23, 3.A.1.5.-
   H2O [cytosol] + ATP [cytosol] + Cys-Gly [extracellular] -> ADP [cytosol] + Phosphate [cytosol] + H+ [cytosol] + Cys-Gly [cytosol]
   Genes: (peg.2519 and peg.2520 and peg.2521) or peg.3305 or peg.3308 or (peg.347 and peg.349 and peg.350 and peg.351) or (peg.3740 and peg.3741 and peg.3742 and peg.3743 and peg.3744 and peg.3746 and peg.3747 and peg.3748 and peg.3749 and peg.3750) or (peg.3752 and peg.3753 and peg.3754 and peg.3755)

508. Maltose-ABC transport, EC 3.6.3.18, 3.6.3.19, 3.A.1.1.-
   H2O [cytosol] + ATP [cytosol] + Maltose [extracellular] -> ADP [cytosol] + Phosphate [cytosol] + H+ [cytosol] + Maltose [cytosol]
   Genes: peg.3780 and peg.3781 and peg.3782

509. L-Proline-ABC transport, EC 3.6.3.22
   H2O [cytosol] + ATP [cytosol] + L-Proline [extracellular] -> ADP [cytosol] + Phosphate [cytosol] + H+ [cytosol] + L-Proline [cytosol]
   Genes: peg.2981

510. Gly-Phe ABC transporters, EC 3.A.1.5.-
   H2O [cytosol] + ATP [cytosol] + Gly-Phe [extracellular] -> ADP [cytosol] + Phosphate [cytosol] + Gly-Phe [cytosol]
   Genes: (peg.2519 and peg.2520 and peg.2521) or peg.3305 or peg.3308 or (peg.347 and peg.349 and peg.350 and peg.351) or (peg.3740 and peg.3741 and peg.3742 and peg.3743 and peg.3744 and peg.3746 and peg.3747 and peg.3748 and peg.3749 and peg.3750) or (peg.3752 and peg.3753 and peg.3754 and peg.3755)

511. palmitoyl-lipoteichoic acid synthesis (n=24), linked, N-acetylglucosamine substituted, EC 2.7.8.-
   24 UDP-N-acetylglucosamine + Palmitoyllipoteichoic acid (n=24), linked, unsubstituted <-> 24 UDP + Palmitoyllipoteichoic acid (n=24), linked, N-acetyl-D-glucosamine  (cytosol)
   Genes: peg.3007

512. myristoyl-lipoteichoic acid synthesis (n=24), linked, N-acetylglucosamine substituted, EC 2.7.8.-
   24 UDP-N-acetylglucosamine + Myristoyllipoteichoic acid (n=24), linked, unsubstituted <-> 24 UDP + Myristoyllipoteichoic acid (n=24), linked, N-acetyl-D-glucosamine  (cytosol)
   Genes: peg.3007

513. (S)-3-Hydroxydodecanoyl-CoA hydro-lyase, EC 4.2.1.17
   (S)-3-Hydroxydodecanoyl-CoA <-> H2O + (2E)-Dodecenoyl-CoA  (cytosol)
   Genes: peg.2160 or peg.2164

514. Putrescine-ABC transport, EC 3.6.3.31
   H2O [cytosol] + ATP [cytosol] + Putrescine [extracellular] -> ADP [cytosol] + Phosphate [cytosol] + H+ [cytosol] + Putrescine [cytosol]
   Genes: peg.1002 and peg.1003 and peg.1004 and peg.1005

515. Cobalamin uptake in via ABC transport, EC 3.6.3.33
   H2O [cytosol] + ATP [cytosol] + Vitamin B12r [extracellular] -> ADP [cytosol] + Phosphate [cytosol] + H+ [cytosol] + Vitamin B12r [cytosol]
   Genes: peg.2584 and peg.2585 and peg.2586

516. (S)-Hydroxyoctanoyl-CoA hydro-lyase, EC 4.2.1.17
   (S)-Hydroxyoctanoyl-CoA <-> H2O + (2E)-Octenoyl-CoA  (cytosol)
   Genes: peg.2160 or peg.2164

517. (S)-Dihydroorotate:oxygen oxidoreductase, EC 1.3.3.1
   O2 + S-Dihydroorotate -> H2O2 + Orotate  (cytosol)
   Genes: peg.2786 and peg.2787

518. trans,trans-Farnesyl-diphosphate:isopentenyl-diphosphate, EC 2.5.1.29
   Isopentenyldiphosphate + Farnesyldiphosphate -> PPi + Geranylgeranyl diphosphate  (cytosol)
   Genes: peg.2228

519. GGTT, EC 2.5.1.81
   Isopentenyldiphosphate + Geranylgeranyl diphosphate -> PPi + pendp  (cytosol)
   Genes: peg.2228

520. PPTT, EC 2.5.1.33
   Isopentenyldiphosphate + pendp -> PPi + all-trans-Hexaprenyl diphosphate  (cytosol)
   Genes: peg.2228

521. trans-hexaprenyltranstransferase, EC 2.5.1.30
   Isopentenyldiphosphate + all-trans-Hexaprenyl diphosphate -> PPi + all-trans-Heptaprenyl diphosphate  (cytosol)
   Genes: peg.2228

522. rxn12008, EC 2.5.1.-
   Isopentenyldiphosphate + all-trans-Heptaprenyl diphosphate -> PPi + Farnesylfarnesylgeraniol  (cytosol)
   Genes: peg.2228

523. (S)-3-Hydroxytetradecanoyl-CoA:NAD+ oxidoreductase, EC 1.1.1.35
   NAD + (S)-3-Hydroxytetradecanoyl-CoA <-> NADH + H+ + 3-Oxotetradecanoyl-CoA  (cytosol)
   Genes: peg.2843

524. Dipeptide transport via ABC system (ala-thr), EC 3.A.1.5.-
   H2O [cytosol] + ATP [cytosol] + ala-L-Thr-L [extracellular] -> ADP [cytosol] + Phosphate [cytosol] + H+ [cytosol] + ala-L-Thr-L [cytosol]
   Genes: (peg.2519 and peg.2520 and peg.2521) or peg.3305 or peg.3308 or (peg.347 and peg.349 and peg.350 and peg.351) or (peg.3740 and peg.3741 and peg.3742 and peg.3743 and peg.3744 and peg.3746 and peg.3747 and peg.3748 and peg.3749 and peg.3750) or (peg.3752 and peg.3753 and peg.3754 and peg.3755)

525. 12-methyl-tridecanoyl-ACP:malonyl-[acyl-carrier-protein] C-acyltransferase (decarboxylating), EC 2.3.1.0
   H+ + Malonyl-acyl-carrierprotein- + 12-methyl-tridecanoyl-ACP -> CO2 + ACP + 14-methyl-3-oxo-pentadecanoyl-ACP  (cytosol)
   Genes: (peg.2156 and peg.3690) or (peg.3685 and peg.3690)

526. 14-methyl-3-oxo-pentadecanoyl-ACP:NADP+ oxidoreductase, EC 1.1.1.0
   NADPH + H+ + 14-methyl-3-oxo-pentadecanoyl-ACP <-> NADP + 14-methyl-3-hydroxy-pentadecanoyl-ACP  (cytosol)
   Genes: peg.2762 or peg.3580 or peg.3686

527. 14-methyl-3-hydroxy-pentadecanoyl-ACP hydro-lyase, EC 4.2.1.0
   14-methyl-3-hydroxy-pentadecanoyl-ACP <-> H2O + 14-methyl-trans-pentadec-2-enoyl-ACP  (cytosol)
   Genes: peg.3683

528. Lysophospholipase L1 (2-acylglycerophosphoethanolamine, n-C18:0) (periplasm), EC 3.1.1.5
   H2O + H+ + L-2-Lysophosphatidylethanolamine -> Glycerophosphoethanolamine + ocdca_C18H35O2  (cytosol)
   Genes: peg.131 or peg.2392

529. Potassium uptake, EC 1.A.1.-.-
   K+ [extracellular] <-> K+ [cytosol]
   Genes: peg.3835

530. Carbonic acid hydro-lyase, EC 4.2.1.1
   H+ + H2CO3 <-> H2O + CO2  (cytosol)
   Genes: peg.2625

531. D-Methionine-ABC transport, EC 7.4.2.j
   H2O [cytosol] + ATP [cytosol] + D-Methionine [extracellular] -> ADP [cytosol] + Phosphate [cytosol] + H+ [cytosol] + D-Methionine [cytosol]
   Genes: peg.1149 and peg.1150 and peg.1151

532. 5'-nucleotidase (dUMP), EC 3.1.3.5
   H2O + dUMP -> Phosphate + H+ + Deoxyuridine  (cytosol)
   Genes: peg.2113 or peg.522

533. Dipeptide transport via ABC system (ala-glu), EC 3.A.1.5.-
   H2O [cytosol] + ATP [cytosol] + ala-L-glu-L [extracellular] -> ADP [cytosol] + Phosphate [cytosol] + H+ [cytosol] + ala-L-glu-L [cytosol]
   Genes: (peg.2519 and peg.2520 and peg.2521) or peg.3305 or peg.3308 or (peg.347 and peg.349 and peg.350 and peg.351) or (peg.3740 and peg.3741 and peg.3742 and peg.3743 and peg.3744 and peg.3746 and peg.3747 and peg.3748 and peg.3749 and peg.3750) or (peg.3752 and peg.3753 and peg.3754 and peg.3755)

534. Dipeptide transport via ABC system (gly-gln), EC 3.6.3.23, 3.A.1.5.-
   H2O [cytosol] + ATP [cytosol] + Gly-Gln [extracellular] -> ADP [cytosol] + Phosphate [cytosol] + H+ [cytosol] + Gly-Gln [cytosol]
   Genes: (peg.2519 and peg.2520 and peg.2521) or peg.3305 or peg.3308 or (peg.347 and peg.349 and peg.350 and peg.351) or (peg.3740 and peg.3741 and peg.3742 and peg.3743 and peg.3744 and peg.3746 and peg.3747 and peg.3748 and peg.3749 and peg.3750) or (peg.3752 and peg.3753 and peg.3754 and peg.3755)

535. Dipeptide transport via ABC system (gly-pro-L), EC 3.A.1.5.-
   H2O [cytosol] + ATP [cytosol] + gly-pro-L [extracellular] -> ADP [cytosol] + Phosphate [cytosol] + H+ [cytosol] + gly-pro-L [cytosol]
   Genes: (peg.2519 and peg.2520 and peg.2521) or peg.3305 or peg.3308 or (peg.347 and peg.349 and peg.350 and peg.351) or (peg.3740 and peg.3741 and peg.3742 and peg.3743 and peg.3744 and peg.3746 and peg.3747 and peg.3748 and peg.3749 and peg.3750) or (peg.3752 and peg.3753 and peg.3754 and peg.3755)

536. aminopeptidase, EC 3.4.11.2
   H2O + gly-pro-L -> Glycine + H+ + L-Proline  (cytosol)
   Genes: peg.2243 or peg.3884

537. L-Methionine ABC transport, EC 3.6.3.22
   H2O [cytosol] + ATP [cytosol] + L-Methionine [extracellular] -> ADP [cytosol] + Phosphate [cytosol] + L-Methionine [cytosol] + H+ [cytosol]
   Genes: peg.1149 and peg.1150 and peg.1151

538. ITP:cytidine 5'-phosphotransferase, EC 2.7.1.48
   ITP + Cytidine <-> CMP + IDP  (cytosol)
   Genes: peg.2001

539. Branched chain amino acid:H+ symporter (Isoleucine)
   H+ [extracellular] + L-Isoleucine [extracellular] <-> H+ [cytosol] + L-Isoleucine [cytosol]
   Genes: peg.1766

540. Nicotinate D-ribonucleotide phosphohydrolase, EC 3.1.3.5
   H2O + Nicotinate ribonucleotide -> Phosphate + H+ + Nicotinate D-ribonucleoside  (cytosol)
   Genes: peg.2113 or peg.522

541. ATP:D-ribulose 5-phosphotransferase, EC 2.7.1.16
   ATP + D-Ribulose <-> ADP + D-Ribulose5-phosphate  (cytosol)
   Genes: peg.1501

542. cadminum transport out via antiport
   H+ [extracellular] + K+ [extracellular] + Cd2+ [cytosol] <-> H+ [cytosol] + K+ [cytosol] + Cd2+ [extracellular]
   Genes: peg.261 or peg.2680

543. isotetradecanoyl-lipoteichoic acid synthesis (n=24), linked, N-acetylglucosamine substituted, EC 2.7.8.-
   24 UDP-N-acetylglucosamine + Isotetradecanoyllipoteichoic acid (n=24), linked, unsubstituted <-> 24 UDP + Isotetradecanoyllipoteichoic acid (n=24), linked, N-acetyl-D-glucosamine  (cytosol)
   Genes: peg.3007

544. Nicotinamide ribonucleotide phosphohydrolase, EC 3.1.3.5
   H2O + Nicotinamide ribonucleotide -> Phosphate + H+ + N-Ribosylnicotinamide  (cytosol)
   Genes: peg.2113 or peg.522

545. Dipeptide transport via ABC system (gly-asn), EC 3.A.1.5.-
   H2O [cytosol] + ATP [cytosol] + gly-asn-L [extracellular] -> ADP [cytosol] + Phosphate [cytosol] + H+ [cytosol] + gly-asn-L [cytosol]
   Genes: (peg.2519 and peg.2520 and peg.2521) or peg.3305 or peg.3308 or (peg.347 and peg.349 and peg.350 and peg.351) or (peg.3740 and peg.3741 and peg.3742 and peg.3743 and peg.3744 and peg.3746 and peg.3747 and peg.3748 and peg.3749 and peg.3750) or (peg.3752 and peg.3753 and peg.3754 and peg.3755)

546. Pyrophosphate phosphohydrolase, EC 3.6.1.1
   H2O + PPi -> 2 Phosphate + 2 H+  (cytosol)
   Genes: peg.2285

547. isopentadecanoyl-lipoteichoic acid synthesis (n=24), linked, N-acetylglucosamine substituted, EC 2.7.8.-
   24 UDP-N-acetylglucosamine + Isopentadecanoyllipoteichoic acid (n=24), linked, unsubstituted <-> 24 UDP + Isopentadecanoyllipoteichoic acid (n=24), linked, N-acetyl-D-glucosamine  (cytosol)
   Genes: peg.3007

548. (S)-Hydroxydecanoyl-CoA:NAD+ oxidoreductase, EC 1.1.1.35
   NAD + (S)-Hydroxydecanoyl-CoA <-> NADH + H+ + 3-Oxodecanoyl-CoA  (cytosol)
   Genes: peg.2843

549. PIt6, EC 2.A.20.-.-
   Phosphate [cytosol] + H+ [cytosol] -> Phosphate [extracellular] + H+ [extracellular]
   Genes: peg.3222

550. D-xylose transport in via proton symport
   H+ [extracellular] + Xylose [extracellular] <-> H+ [cytosol] + Xylose [cytosol]
   Genes: peg.1496 or peg.1502 or peg.3541 or peg.3570

551. Phosphoenolpyruvate:UDP-N-acetyl-D-glucosamine, EC 2.5.1.7
   UDP-N-acetylglucosamine + Phosphoenolpyruvate <-> Phosphate + H+ + UDP-N-acetylglucosamine enolpyruvate  (cytosol)
   Genes: peg.2994 or peg.3653

552. UDP-N-acetylmuramate:NADP+ oxidoreductase, EC 1.1.1.158
   NADPH + H+ + UDP-N-acetylglucosamine enolpyruvate -> NADP + UDP-MurNAc  (cytosol)
   Genes: peg.679

553. rxn04712, EC 4.1.99.-
   Fumarate + 2-Methylnaphthalene -> Naphthyl-2-methyl-succinic acid  (cytosol)
   Genes: peg.3031 or peg.865

554. (R,R)-Tartrate hydro-lyase, EC 4.2.1.32
   Tartrate -> H2O + Oxaloacetate  (cytosol)
   Genes: peg.3219 and peg.3220

555. D-gluconate transport via proton symport
   H+ [extracellular] + GLCN [extracellular] <-> H+ [cytosol] + GLCN [cytosol]
   Genes: peg.3717

556. Dipeptide transport via ABC system (ala-gln), EC 3.6.3.23, 3.A.1.5.-
   H2O [cytosol] + ATP [cytosol] + Ala-Gln [extracellular] -> ADP [cytosol] + Phosphate [cytosol] + H+ [cytosol] + Ala-Gln [cytosol]
   Genes: (peg.2519 and peg.2520 and peg.2521) or peg.3305 or peg.3308 or (peg.347 and peg.349 and peg.350 and peg.351) or (peg.3740 and peg.3741 and peg.3742 and peg.3743 and peg.3744 and peg.3746 and peg.3747 and peg.3748 and peg.3749 and peg.3750) or (peg.3752 and peg.3753 and peg.3754 and peg.3755)

557. dihydoorotic acid dehydrogenase (quinone8), EC 1.3.3.1
   S-Dihydroorotate + Ubiquinone-8 -> Orotate + Ubiquinol-8  (cytosol)
   Genes: peg.2786 and peg.2787

558. riboflavin transport in/out via proton symport
   H+ [extracellular] + Riboflavin [extracellular] <-> H+ [cytosol] + Riboflavin [cytosol]
   Genes: peg.2974

559. nitrite transport in via proton symport
   H+ [extracellular] + Nitrite [extracellular] <-> H+ [cytosol] + Nitrite [cytosol]
   Genes: peg.1668

560. 6-methyl-heptanoyl-ACP:malonyl-[acyl-carrier-protein] C-acyltransferase (decarboxylating), EC 2.3.1.0
   H+ + Malonyl-acyl-carrierprotein- + 6-methyl-heptanoyl-ACP -> CO2 + ACP + 8-methyl-3-oxo-nonanoyl-ACP  (cytosol)
   Genes: (peg.2156 and peg.3690) or (peg.3685 and peg.3690)

561. 8-methyl-3-oxo-nonanoyl-ACP:NADP+ oxidoreductase, EC 1.1.1.0
   NADPH + H+ + 8-methyl-3-oxo-nonanoyl-ACP <-> NADP + 8-methyl-3-hydroxy-nonanoyl-ACP  (cytosol)
   Genes: peg.2762 or peg.3580 or peg.3686

562. 8-methyl-3-hydroxy-nonanoyl-ACP hydro-lyase, EC 4.2.1.0
   8-methyl-3-hydroxy-nonanoyl-ACP <-> H2O + 8-methyl-trans-non-2-enoyl-ACP  (cytosol)
   Genes: peg.3683

563. L-valine transport in via proton symport
   H+ [extracellular] + L-Valine [extracellular] <-> H+ [cytosol] + L-Valine [cytosol]
   Genes: peg.1766

564. reduced ferredoxin:dinitrogen oxidoreductase (ATP-hydrolysing), EC 1.18.6.1
   16 H2O + 16 ATP + N2 + 8 Reducedferredoxin <-> 16 ADP + 16 Phosphate + 2 NH3 + 6 H+ + 8 Oxidizedferredoxin + H2  (cytosol)
   Genes: peg.423 or (peg.426 and peg.427)

565. ATP phosphohydrolase (protein-secreting), EC 3.6.1.3
   H2O + ATP -> ADP + Phosphate + H+  (cytosol)
   Genes: none (spontaneous)

566. 2-Oxo-4-methyl-3-carboxypentanoate decarboxylation
   H+ + 2-isopropyl-3-oxosuccinate -> CO2 + 4MOP  (cytosol)
   Genes: none (spontaneous)

567. 4-Methyl-2-oxopentanoate:NAD+ oxidoreductase, EC 1.2.1.25
   NAD + CoA + 4MOP <-> NADH + CO2 + Isovaleryl-CoA  (cytosol)
   Genes: GAP FILLING

568. rxn04132
   H2O + 5-Hydroxyisourate -> CO2 + (R)-Allantoin  (cytosol)
   Genes: none (spontaneous)

569. rxn04133
   H2O + 5-Hydroxyisourate -> CO2 + (S)(+)-Allantoin_C4H6N4O3  (cytosol)
   Genes: none (spontaneous)

570. H2Ot5
   H2O [cytosol] -> H2O [extracellular]
   Genes: none (spontaneous)

571. CO2 transport via diffusion
   CO2 [extracellular] <-> CO2 [cytosol]
   Genes: none (spontaneous)

572. O2 transport via diffusion
   O2 [extracellular] <-> O2 [cytosol]
   Genes: none (spontaneous)

573. L-glutamate 5-semialdehyde dehydratase (spontaneous)
   L-Glutamate5-semialdehyde -> H2O + H+ + 1-Pyrroline-5-carboxylate  (cytosol)
   Genes: none (spontaneous)

574. rxn05116
   H+ + 2-Amino-3-oxo-4-phosphonooxybutyrate -> CO2 + 3-Amino-2-oxopropyl phosphate  (cytosol)
   Genes: none (spontaneous)

575. rxn03012, EC 3.5.99.-
   L-2-Amino-6-oxopimelate -> H2O + H+ + tetrahydrodipicolinate  (cytosol)
   Genes: none (spontaneous)

576. carbamate hydro-lyase, EC 4.2.1.104
   2 H+ + Carbamate <-> CO2 + NH3  (cytosol)
   Genes: none (spontaneous)

577. rxn00574
   2 H+ + Nitrate -> H2O + Nitrite  (cytosol)
   Genes: none (spontaneous)

578. L-2-amino-3-oxobutanoate decarboxylation (spontaneous)
   H+ + L-2-Amino-acetoacetate -> CO2 + Aminoacetone  (cytosol)
   Genes: none (spontaneous)

579. rxn04457
   H+ + 5-Hydroxy-2-oxo-4-ureido-2,5-dihydro-1H-imidazole-5-carboxylate -> CO2 + (R)-Allantoin  (cytosol)
   Genes: none (spontaneous)

580. rxn04456, EC 4.1.1.-
   H+ + 5-Hydroxy-2-oxo-4-ureido-2,5-dihydro-1H-imidazole-5-carboxylate -> CO2 + (S)(+)-Allantoin_C4H6N4O3  (cytosol)
   Genes: none (spontaneous)

581. 2-Aminoadipate 6-semialdehyde, EC 1.4.1.18
   2-Aminoadipate 6-semialdehyde -> H2O + H+ + delta1-Piperideine-6-L-carboxylate  (cytosol)
   Genes: none (spontaneous)

582. 6-Amino-2-oxohexanoate cyclation
   2-Oxo-6-aminocaproate -> H2O + H+ + delta1-Piperideine-2-carboxylate  (cytosol)
   Genes: none (spontaneous)

583. Urea transport via facilitate diffusion
   Urea [extracellular] <-> Urea [cytosol]
   Genes: none (spontaneous)

584. sulfate transport in via proton symport, EC 2.A.53.-.-
   Sulfate [extracellular] + H+ [extracellular] <-> Sulfate [cytosol] + H+ [cytosol]
   Genes: UNIVERSAL

585. Sulfate adenyltransferase, EC 2.7.7.4
   H2O + ATP + GTP + Sulfate <-> Phosphate + PPi + GDP + APS  (cytosol)
   Genes: peg.283 and peg.284

586. magnesium transport via ABC system, EC 3.6.3.2, 7.2.2.m
   H2O [cytosol] + ATP [cytosol] + Mg [extracellular] -> ADP [cytosol] + Phosphate [cytosol] + H+ [cytosol] + Mg [cytosol]
   Genes: UNIVERSAL

587. Fe3+-ABC transport, EC 3.6.3.30, 7.2.2.e
   H2O [cytosol] + ATP [cytosol] + fe3 [extracellular] -> ADP [cytosol] + Phosphate [cytosol] + H+ [cytosol] + fe3 [cytosol]
   Genes: UNIVERSAL

588. stearoyl-UDP-glucosyltransferase (monoglucosyl)
   UDP-glucose + 1,2-Diacyl-sn-glycerol dioctadecanoyl <-> UDP + Monoglucosyl-1,2 distearoylglycerol  (cytosol)
   Genes: INITIAL GAP FILLING

589. stearoyl-UDP-glucosyltransferase (diglucosyl)
   UDP-glucose + Monoglucosyl-1,2 distearoylglycerol <-> UDP + Diglucosyl-1,2 distearoylglycerol  (cytosol)
   Genes: INITIAL GAP FILLING

590. isoheptadecanoyl-UDP-glucosyltransferase (monoglucosyl)
   UDP-glucose + 1,2-Diisoheptadecanoyl-sn-glycerol <-> UDP + Monoglucosyl-1,2 diisoheptadecanoylglycerol  (cytosol)
   Genes: INITIAL GAP FILLING

591. isoheptadecanoyl-UDP-glucosyltransferase (diglucosyl)
   UDP-glucose + Monoglucosyl-1,2 diisoheptadecanoylglycerol <-> UDP + Diglucosyl-1,2 diisoheptadecanoylglycerol  (cytosol)
   Genes: INITIAL GAP FILLING

592. anteisoheptadecanoyl-UDP-glucosyltransferase (monoglucosyl)
   UDP-glucose + 1,2-Dianteisoheptadecanoyl-sn-glycerol <-> UDP + Monoglucosyl-1,2 dianteisoheptadecanoylglycerol  (cytosol)
   Genes: INITIAL GAP FILLING

593. anteisoheptadecanoyl-UDP-glucosyltransferase (diglucosyl)
   UDP-glucose + Monoglucosyl-1,2 dianteisoheptadecanoylglycerol <-> UDP + Diglucosyl-1,2 dianteisoheptadecanoylglycerol  (cytosol)
   Genes: INITIAL GAP FILLING

594. glycolaldehyde:NAD+ oxidoreductase, EC 1.2.1.21
   H2O + NAD + Glycolaldehyde <-> NADH + 2 H+ + Glycolate  (cytosol)
   Genes: GAP FILLING

595. Glycolate:NADP+ oxidoreductase, EC 1.1.1.79
   NADP + Glycolate <-> NADPH + Glyoxalate + H+  (cytosol)
   Genes: GAP FILLING

596. N6-Acetyl-LL-2,6-diaminoheptanedioate amidohydrolase, EC 3.5.1.47
   H2O + N-acetyl-LL-2,6-diaminopimelate <-> Acetate + LL-2,6-Diaminopimelate  (cytosol)
   Genes: GAP FILLING

597. (S)-2-methylbutanoyl-CoA:acceptor 2,3-oxidoreductase, EC 1.3.99.3
   FAD + 2-Methylbutyryl-CoA <-> FADH2 + Tiglyl-CoA  (cytosol)
   Genes: GAP FILLING

598. Thiamine transport in via proton symport
   H+ [extracellular] + Thiamin [extracellular] -> H+ [cytosol] + Thiamin [cytosol]
   Genes: GAP FILLING

599. calcium transport via ABC system, EC 3.6.3.-
   H2O [cytosol] + ATP [cytosol] + Ca2+ [extracellular] -> ADP [cytosol] + Phosphate [cytosol] + Ca2+ [cytosol] + H+ [cytosol]
   Genes: GAP FILLING

600. C180SN
   16 NADPH + 23 H+ + Acetoacetyl-ACP + 7 Malonyl-acyl-carrierprotein- -> 8 H2O + 16 NADP + 7 CO2 + 7 ACP + Octadecanoyl-ACP  (cytosol)
   Genes: GAP FILLING

601. cpd00155 phosphorylase, EC 2.4.1.1
   Phosphate + H+ + Glycogen <-> Glucose-1-phosphate + glycogen(n-1)  (cytosol)
   Genes: peg.1819

602. glycogen synthase (ADPGlc), EC 2.4.1.21
   ADPglucose + glycogen(n-1) <-> ADP + Glycogen  (cytosol)
   Genes: peg.2385

603. ZN2t4
   Zn2+ [cytosol] + H+ [extracellular] + K+ [extracellular] <-> Zn2+ [extracellular] + H+ [cytosol] + K+ [cytosol]
   Genes: peg.261 or peg.2680

604. Zinc-ABC transport, EC 3.A.1.15.-, 7.2.2.s
   H2O [cytosol] + ATP [cytosol] + Zn2+ [extracellular] -> ADP [cytosol] + Phosphate [cytosol] + Zn2+ [cytosol] + H+ [cytosol]
   Genes: peg.1749 and peg.3009 and peg.3010

605. Copper transport via ABC system
   H2O [cytosol] + ATP [cytosol] + Cu2+ [extracellular] -> ADP [cytosol] + Phosphate [cytosol] + Cu2+ [cytosol] + H+ [cytosol]
   Genes: peg.3766

606. Copper export via ATPase, EC 3.6.3.-, 3.6.3.4, 3.A.3.-.-
   H2O [cytosol] + ATP [cytosol] + Cu2+ [cytosol] -> ADP [cytosol] + Phosphate [cytosol] + Cu2+ [extracellular] + H+ [cytosol]
   Genes: peg.3766